Reactions with no subsystem in Thermotoga maritima MSB8 (part 1 of 2)
Subsystem of Thermotoga_maritima_MSB8_SEED_model (Waschina/gapseqEval), a genome-scale metabolic model of Thermotoga maritima MSB8. It holds 288 reactions and 166 genes.

- H2O + N-Acyl-L-aspartate <=> L-Aspartate + Carboxylic acid in the cytosol_0. N-Acyl-L-aspartate amidohydrolase (EC 3.5.1.15), encoded by fig|243274.17.peg.473.
- H2O + gly-asp-L <=> Glycine + L-Aspartate in the cytosol_0. aminopeptidase (EC 3.4.13.18), encoded by fig|243274.17.peg.1486.
- H2O + Gly-Phe <=> Glycine + L-Phenylalanine in the cytosol_0. Gly-Phe aminopeptidase (EC 3.4.11.2), encoded by fig|243274.17.peg.1486.
- H2O + L-alanylglycine <=> Glycine + L-Alanine in the cytosol_0. aminopeptidase (EC 3.4.13.18), encoded by fig|243274.17.peg.1486.
- H2O + Gly-Tyr <=> Glycine + L-Tyrosine in the cytosol_0. Gly-Try aminopeptidase (EC 3.4.11.2), encoded by fig|243274.17.peg.1486.
- H2O + Gly-Gln <=> Glycine + L-Glutamine in the cytosol_0. aminopeptidase (EC 3.4.13.18), encoded by fig|243274.17.peg.1486.
- H2O + Gly-Cys <=> Glycine + L-Cysteine in the cytosol_0. Gly-Cys aminopeptidase (EC 3.4.11.2), encoded by fig|243274.17.peg.1486.
- H2O + gly-glu-L <=> L-Glutamate + Glycine in the cytosol_0. methionyl aminopeptidase, encoded by fig|243274.17.peg.1486.
- ATP + L-Glutamate + 10-Formyltetrahydrofolate => ADP + Phosphate + H+ + 10-Formyl-THF-L-glutamate in the cytosol_0. 10-Formyltetrahydrofolate:L-glutamate ligase (ADP-forming) (EC 6.3.2.12, 6.3.2.17), encoded by fig|243274.17.peg.164 and fig|243274.17.peg.164.
- H2O + ala-L-glu-L <=> L-Glutamate + L-Alanine in the cytosol_0. methionyl aminopeptidase, encoded by fig|243274.17.peg.1486.
- 2-Oxoglutarate + 4-Hydroxy-L-glutamate <=> L-Glutamate + 4-Hydroxy-2-oxoglutarate in the cytosol_0. 4-Hydroxy-L-glutamate:2-oxoglutarate aminotransferase (EC 2.6.1.23), encoded by fig|243274.17.peg.1258.
- ATP + L-Glutamate + H+ <=> ADP + L-Glutamyl 1-phosphate in the cytosol_0. ATP:L-glutamate 1-phosphotransferase (EC 2.7.2.13), encoded by fig|243274.17.peg.690.
- 0.00309647 Putrescine + 0.0472019 L-Tryptophan + 0.010648 Stearoylcardiolipin (B. subtilis) + 0.00309647 Fe2+ + 0.0908319 UTP + 0.00309647 fe3 + 0.010648 Dianteisoheptadecanoylphosphatidylethanolamine + 0.427934 L-Alanine + 0.010648 Phosphatidylglycerol dioctadecanoyl + 0.00309647 5-Methyltetrahydrofolate + Protein biosynthesis + 35.5403 H2O + 0.00309647 NADP + 0.219088 L-Glutamine + 0.010648 Anteisoheptadecanoylcardiolipin (B. subtilis) + 0.00309647 Spermidine + 0.179456 L-Serine + 0.00309647 Siroheme + 0.00309647 Co2+ + 0.010648 Diisoheptadecanoylphosphatidylglycerol + 0.00309647 Ca2+ + 0.0148197 dGTP + 0.00309647 Calomide + 0.00309647 FAD + 0.241799 L-Isoleucine + 0.00309647 NAD + 0.010648 Isoheptadecanoylcardiolipin (B. subtilis) + 0.00309647 TPP + 0.285438 L-Lysine + 0.120677 L-Tyrosine + 0.50987 Glycine + 0.0792636 L-Histidine + 0.00309647 CoA + 0.0761465 L-Cysteine + 0.00309647 Cl- + 0.127801 L-Methionine + 0.00309647 Ubiquinone-8 + 0.00309647 Mg + 0.0250106 Peptidoglycan polymer (n subunits) + 0.0172229 dATP + 0.00309647 Tetrahydrofolate + 0.219088 L-Glutamate + 0.200831 L-Aspartate + 0.375389 L-Leucine + 0.00309647 ACP + 0.246697 L-Arginine + 0.00309647 10-Formyltetrahydrofolate + 0.00309647 Menaquinone 8 + 0.0250106 Bactoprenyl diphosphate + 0.00309647 Pyridoxal phosphate + 0.00309647 Riboflavin + 0.010648 phosphatidylethanolamine dioctadecanoyl + 0.211073 L-Threonine + 0.00309647 Cu2+ + 0.00309647 Sulfate + 0.00309647 GSH + 0.154519 L-Phenylalanine + DNA replication + 0.010648 Diisoheptadecanoylphosphatidylethanolamine + 0.00309647 Mn2+ + 0.200831 L-Asparagine + RNA transcription + 0.00309647 S-Adenosyl-L-methionine + 0.0250106 core oligosaccharide lipid A + 0.00309647 Heme + 0.0148197 dCTP + 0.0841036 CTP + 0.135407 GTP + 0.0172229 TTP + 0.00309647 2-Demethylmenaquinone 8 + 40.1102 ATP + 0.010648 Dianteisoheptadecanoylphosphatidylglycerol + 0.00309647 Zn2+ + 0.352233 L-Valine + 0.00309647 K+ + 0.184355 L-Proline => 0.484603 PPi + Biomass + 39.9969 Phosphate + 40 ADP + 0.0250106 Peptidoglycan polymer (n-1 subunits) + 40 H+ + 0.00309647 Dimethylbenzimidazole + 0.00309647 apo-ACP + 0.00309647 Cobinamide in the cytosol_0. GramNegativeBiomass auto biomass, no gene assigned.
- Undecaprenyl-diphospho-N-acetylmuramoyl--N-acetylglucosamine-L-ala-D-glu-meso-2-6-diaminopimeloyl-D-ala-D-ala + Peptidoglycan polymer (n-1 subunits) <=> Bactoprenyl diphosphate + Peptidoglycan polymer (n subunits) in the cytosol_0. Peptidoglycan subunit synthesis, encoded by fig|243274.17.peg.887.
- H2O + ala-L-Thr-L <=> L-Alanine + L-Threonine in the cytosol_0. methionyl aminopeptidase, encoded by fig|243274.17.peg.1486.
- H2O + Ala-Gln <=> L-Alanine + L-Glutamine in the cytosol_0. aminopeptidase (EC 3.4.13.18), encoded by fig|243274.17.peg.1486.
- H2O + ala-L-asp-L <=> L-Alanine + L-Aspartate in the cytosol_0. aminopeptidase (EC 3.4.13.18), encoded by fig|243274.17.peg.1486.
- H2O + Ala-His <=> L-Alanine + L-Histidine in the cytosol_0. aminopeptidase (EC 3.4.13.18), encoded by fig|243274.17.peg.1486.
- H2O + H+ + met-L-ala-L <=> L-Alanine + L-Methionine in the cytosol_0. methionyl aminopeptidase, encoded by fig|243274.17.peg.1486.
- H2O + Gly-Met <=> Glycine + L-Methionine in the cytosol_0. aminopeptidase (EC 3.4.13.18), encoded by fig|243274.17.peg.1486.
- H2O + Gly-Leu <=> Glycine + L-Leucine in the cytosol_0. Gly-Leu aminopeptidase (EC 3.4.11.2), encoded by fig|243274.17.peg.1486.
- H2O + gly-asn-L <=> Glycine + L-Asparagine in the cytosol_0. methionyl aminopeptidase, encoded by fig|243274.17.peg.1486.
- H2O + 2 NAD + L-Histidinol <=> 2 NADH + 3 H+ + L-Histidine in the cytosol_0. L-Histidinol:NAD+ oxidoreductase (EC 1.1.1.23), encoded by fig|243274.17.peg.1043.
- Succinate + H+ + Cystathionine <=> L-Cysteine + O-Succinyl-L-homoserine in the cytosol_0. O-Succinyl-L-homoserine succinate-lyase (adding cysteine) (EC 2.5.1.48), encoded by fig|243274.17.peg.1273.
- H2O + Amide <=> NH3 + Carboxylic acid in the cytosol_0. rxn07056 (EC 3.5.1.1, 3.5.1.12, 3.5.1.19), encoded by fig|243274.17.peg.181.
- Citrate <=> Isocitrate in the cytosol_0. citrate hydroxymutase (EC 4.2.1.3), encoded by unknown gene and fig|243274.17.peg.288 and unknown genes and fig|243274.17.peg.289.
- CoA + Myristoyl-ACP <=> Myristoyl-CoA + ACP in the cytosol_0. Acyl carrier protein acetyltransferase, encoded by fig|243274.17.peg.799.
- CoA + H+ + Octodecanoyl-ACP <=> strcoa + ACP in the cytosol_0. stearyl-ACP:[acyl-carrier-protein] transferase (EC 2.3.1.3), encoded by fig|243274.17.peg.799.
- CoA + 2 H+ + 13-methyl-tetra-decanoyl-ACP <=> fa3coa + ACP in the cytosol_0. 13-methyl-tetra-decanoyl-ACP:[acyl-carrier-protein] transferase (EC 2.3.1.0), encoded by fig|243274.17.peg.799.
- 2-Methylbutyryl-CoA + ACP <=> CoA + H+ + 2-methylbutyryl-ACP in the cytosol_0. 2-methylbutanoyl-CoA:[acyl-carrier-protein] transferase (EC 2.3.1.0), encoded by fig|243274.17.peg.799.
- Malonyl-acyl-carrierprotein- + 2-methylbutyryl-ACP => CO2 + ACP + 4-methyl-3-oxo-hexanoyl-ACP in the cytosol_0. 4-methyl-3-oxo-hexanoyl-ACP:malonyl-[acyl-carrier-protein] C-acyltransferase (decarboxylating) (EC 2.3.1.0), encoded by fig|243274.17.peg.803 and unknown gene.
- Isobutyryl-CoA + ACP <=> CoA + H+ + isobutyryl-ACP in the cytosol_0. 2-methylpropionyl-CoA:[acyl-carrier-protein] transferase (EC 2.3.1.0), encoded by fig|243274.17.peg.799.
- Malonyl-acyl-carrierprotein- + isobutyryl-ACP => CO2 + ACP + 4-methyl-3-oxo-pentanoyl-ACP in the cytosol_0. 2-methylpropionyl-ACP:malonyl-[acyl-carrier-protein] C-acyltransferase (decarboxylating) (EC 2.3.1.0), encoded by fig|243274.17.peg.803 and unknown gene.
- CoA + 2 H+ + 14-methyl-hexa-decanoyl-ACP <=> fa12coa + ACP in the cytosol_0. 14-methyl-hexa-decanoyl-ACP:[acyl-carrier-protein] transferase (EC 2.3.1.0), encoded by fig|243274.17.peg.799.
- fa12coa + Glycerol-3-phosphate => CoA + 1-anteisoheptadecanoyl-sn-glycerol 3-phosphate in the cytosol_0. anteisoheptadecanoyl-glycerol-3-phosphate O-acyltransferase (EC 2.3.1.15), encoded by unknown gene.
- 1-anteisoheptadecanoyl-sn-glycerol 3-phosphate + fa12coa => CoA + 1,2-dianteisoheptadecanoyl-sn-glycerol 3-phosphate + H+ in the cytosol_0. anteisoheptadecanoyl-1-acylglycerol-3-phosphate O-acyltransferase (EC 2.3.1.51), encoded by unknown gene.
- ATP + 1,2-Dianteisoheptadecanoyl-sn-glycerol <=> ADP + 1,2-dianteisoheptadecanoyl-sn-glycerol 3-phosphate in the cytosol_0. anteisoheptadecanoyl-Diacylglycerol kinase (EC 2.7.1.107), encoded by fig|243274.17.peg.405.
- CTP + 1,2-dianteisoheptadecanoyl-sn-glycerol 3-phosphate <=> PPi + H+ + CDP-1,2-dianteisoheptadecanoylglycerol in the cytosol_0. anteisoheptadecanoyl-phosphatidate cytidylyltransferase (EC 2.7.7.41), encoded by fig|243274.17.peg.1404.
- Glycerol-3-phosphate + CDP-1,2-dianteisoheptadecanoylglycerol <=> CMP + Dianteisoheptadecanoylphosphatidylglycerophosphate in the cytosol_0. anteisoheptadecanoyl-CDPdiacylglycerol:sn-glycerol-3-phosphate 3-phosphatidyltransferase (EC 2.7.8.5), encoded by fig|243274.17.peg.1876.
- Dianteisoheptadecanoylphosphatidylglycerophosphate + H2O => H+ + Dianteisoheptadecanoylphosphatidylglycerol + Phosphate in the cytosol_0. anteisoheptadecanoyl-Phosphatidylglycerophosphate phosphohydrolase (EC 3.1.3.27), encoded by unknown gene.
- 2 Dianteisoheptadecanoylphosphatidylglycerol => Anteisoheptadecanoylcardiolipin (B. subtilis) + Glycerol in the cytosol_0. anteisoheptadecanoyl-cardiolipin synthase, encoded by unknown gene.
- H2O + Glycerophosphoglycerol <=> H+ + Glycerol-3-phosphate + Glycerol in the cytosol_0. Glycerophosphodiester phosphodiesterase (Glycerophosphoglycerol) (EC 3.1.4.46), encoded by fig|243274.17.peg.1630.
- Glycerol-3-phosphate + CDP-1,2-diisopentadecanoylglycerol <=> CMP + Diisopentadecanoylphosphatidylglycerophosphate in the cytosol_0. isopentadecanoyl-CDPdiacylglycerol:sn-glycerol-3-phosphate 3-phosphatidyltransferase (EC 2.7.8.5), encoded by fig|243274.17.peg.1876.
- H2O + 2-dodecanoyl-sn-glycerol 3-phosphate <=> 2 H+ + Glycerol-3-phosphate + ddca in the cytosol_0. Lysophospholipase L2 (2-acylglycerophosphotidate, n-C12:0) (EC 3.1.1.5), encoded by fig|243274.17.peg.1357.
- H2O + 1-dodecanoyl-sn-glycerol 3-phosphate <=> H+ + Glycerol-3-phosphate + ddca in the cytosol_0. Lysophospholipase L1 (2-acylglycerophosphotidate, n-C12:0) (periplasm) (EC 3.1.1.5), encoded by fig|243274.17.peg.1357.
- H2O + 2-octadec-11-enoyl-sn-glycerol 3-phosphate <=> 2 H+ + Glycerol-3-phosphate + octadecenoate in the cytosol_0. Lysophospholipase L2 (2-acylglycerophosphotidate, n-C18:1) (EC 3.1.1.5), encoded by fig|243274.17.peg.1357.
- H2O + 1-octadec-11-enoyl-sn-glycerol 3-phosphate <=> 2 H+ + Glycerol-3-phosphate + octadecenoate in the cytosol_0. Lysophospholipase L1 (2-acylglycerophosphotidate, n-C18:1) (periplasm) (EC 3.1.1.5), encoded by fig|243274.17.peg.1357.
- Glycerol-3-phosphate + CDP-1,2-dianteisopentadecanoylglycerol <=> CMP + Dianteisopentadecanoylphosphatidylglycerophosphate in the cytosol_0. anteisopentadecanoyl-CDPdiacylglycerol:sn-glycerol-3-phosphate 3-phosphatidyltransferase (EC 2.7.8.5), encoded by fig|243274.17.peg.1876.
- H2O + 1-hexadecanoyl-sn-glycerol 3-phosphate <=> 2 H+ + Glycerol-3-phosphate + Palmitate in the cytosol_0. Lysophospholipase L1 (2-acylglycerophosphotidate, n-C16:0) (periplasm) (EC 3.1.1.5), encoded by fig|243274.17.peg.1357.
- Glycerol-3-phosphate + CDP-1,2-dihexadecanoylglycerol <=> CMP + Phosphatidylglycerophosphate dihexadecanoyl in the cytosol_0. Phosphatidylglycerol synthase (n-C16:0) (EC 2.7.8.5), encoded by fig|243274.17.peg.1876.
- Glycerol-3-phosphate + CDP-1,2-dioctadec-11-enoylglycerol <=> CMP + Phosphatidylglycerophosphate dioctadec-11-enoyl in the cytosol_0. Phosphatidylglycerol synthase (n-C18:1) (EC 2.7.8.5), encoded by fig|243274.17.peg.1876.
- H2O + 2-octadecanoyl-sn-glycerol 3-phosphate <=> 2 H+ + Glycerol-3-phosphate + ocdca in the cytosol_0. Lysophospholipase L2 (2-acylglycerophosphotidate, n-C18:0) (EC 3.1.1.5), encoded by fig|243274.17.peg.1357.
- Glycerol-3-phosphate + Q <=> Glycerone-phosphate + QH2 in the cytosol_0. sn-glycerol 3-phosphate:ubiquinone oxidoreductase (EC 1.1.5.3), encoded by fig|243274.17.peg.1438.
- Glycerol-3-phosphate + Chinone <=> Glycerone-phosphate + Quinol in the cytosol_0. sn-glycerol 3-phosphate:quinone oxidoreductase (EC 1.1.5.3), encoded by fig|243274.17.peg.1438.
- H2O + Glycerone-phosphate => Phosphate + Glycerone in the cytosol_0. Glycerone phosphate phosphohydrolase (alkaline optimum) (EC 3.1.3.1, 3.1.3.2), encoded by fig|243274.17.peg.154.
- H2O + 1-octadecanoyl-sn-glycerol 3-phosphate <=> H+ + Glycerol-3-phosphate + ocdca in the cytosol_0. Lysophospholipase L1 (2-acylglycerophosphotidate, n-C18:0) (periplasm) (EC 3.1.1.5), encoded by fig|243274.17.peg.1357.
- Glycerol-3-phosphate + CDP-1,2-diisohexadecanoylglycerol <=> CMP + Diisohexadecanoylphosphatidylglycerophosphate in the cytosol_0. isohexadecanoyl-CDPdiacylglycerol:sn-glycerol-3-phosphate 3-phosphatidyltransferase (EC 2.7.8.5), encoded by fig|243274.17.peg.1876.
- H2O + 2-hexadec-9-enoyl-sn-glycerol 3-phosphate <=> 2 H+ + Glycerol-3-phosphate + hexadecenoate in the cytosol_0. Lysophospholipase L2 (2-acylglycerophosphotidate, n-C16:1) (EC 3.1.1.5), encoded by fig|243274.17.peg.1357.
- Glycerol-3-phosphate + CDP-1,2-dioctadecanoylglycerol <=> CMP + Phosphatidylglycerophosphate dioctadecanoyl in the cytosol_0. Phosphatidylglycerol synthase (n-C18:0) (EC 2.7.8.5), encoded by fig|243274.17.peg.1876.
- H2O + 2-hexadecanoyl-sn-glycerol 3-phosphate <=> 2 H+ + Glycerol-3-phosphate + Palmitate in the cytosol_0. Lysophospholipase L2 (2-acylglycerophosphotidate, n-C16:0) (EC 3.1.1.5), encoded by fig|243274.17.peg.1357.
- Glycerol-3-phosphate + CDP-1,2-ditetradec-7-enoylglycerol <=> CMP + Phosphatidylglycerophosphate ditetradec-7-enoyl in the cytosol_0. Phosphatidylglycerol synthase (n-C14:1) (EC 2.7.8.5), encoded by fig|243274.17.peg.1876.
- H2O + 2-tetradecanoyl-sn-glycerol 3-phosphate <=> 2 H+ + Glycerol-3-phosphate + Myristic acid in the cytosol_0. Lysophospholipase L2 (2-acylglycerophosphotidate, n-C14:0) (EC 3.1.1.5), encoded by fig|243274.17.peg.1357.
- Glycerol-3-phosphate + CDP-1,2-ditetradecanoylglycerol <=> CMP + Phosphatidylglycerophosphate ditetradecanoyl in the cytosol_0. Phosphatidylglycerol synthase (n-C14:0) (EC 2.7.8.5), encoded by fig|243274.17.peg.1876.
- Glycerol-3-phosphate + CDP-1,2-diisoheptadecanoylglycerol <=> CMP + Diisoheptadecanoylphosphatidylglycerophosphate in the cytosol_0. isoheptadecanoyl-CDPdiacylglycerol:sn-glycerol-3-phosphate 3-phosphatidyltransferase (EC 2.7.8.5), encoded by fig|243274.17.peg.1876.
- H2O + Diisoheptadecanoylphosphatidylglycerophosphate => H+ + Diisoheptadecanoylphosphatidylglycerol + Phosphate in the cytosol_0. isoheptadecanoyl-Phosphatidylglycerophosphate phosphohydrolase (EC 3.1.3.27), encoded by unknown gene.
- 2 Diisoheptadecanoylphosphatidylglycerol => Isoheptadecanoylcardiolipin (B. subtilis) + Glycerol in the cytosol_0. isoheptadecanoyl-cardiolipin synthase, encoded by unknown gene.
- H2O + 1-hexadec-9-enoyl-sn-glycerol 3-phosphate <=> 2 H+ + Glycerol-3-phosphate + hexadecenoate in the cytosol_0. Lysophospholipase L1 (2-acylglycerophosphotidate, n-C16:1) (periplasm) (EC 3.1.1.5), encoded by fig|243274.17.peg.1357.
- Glycerol-3-phosphate + CDP-1,2-diisotetradecanoylglycerol <=> CMP + Diisotetradecanoylphosphatidylglycerophosphate in the cytosol_0. isotetradecanoyl-CDPdiacylglycerol:sn-glycerol-3-phosphate 3-phosphatidyltransferase (EC 2.7.8.5), encoded by fig|243274.17.peg.1876.
- H2O + 1-tetradecanoyl-sn-glycerol 3-phosphate <=> H+ + Glycerol-3-phosphate + Myristic acid in the cytosol_0. Lysophospholipase L1 (2-acylglycerophosphotidate, n-C14:0) (periplasm) (EC 3.1.1.5), encoded by fig|243274.17.peg.1357.
- Glycerol-3-phosphate + CDP-1,2-didodecanoylglycerol <=> CMP + Phosphatidylglycerophosphate didodecanoyl in the cytosol_0. Phosphatidylglycerol synthase (n-C12:0) (EC 2.7.8.5), encoded by fig|243274.17.peg.1876.
- Glycerol-3-phosphate + CDP-1,2-dihexadec-9-enoylglycerol <=> CMP + Phosphatidylglycerophosphate dihexadec-9-enoyl in the cytosol_0. Phosphatidylglycerol synthase (n-C16:1) (EC 2.7.8.5), encoded by fig|243274.17.peg.1876.
- Glycerol-3-phosphate + fa11coa => 1-isoheptadecanoyl-sn-glycerol 3-phosphate + CoA in the cytosol_0. isoheptadecanoyl-glycerol-3-phosphate O-acyltransferase (EC 2.3.1.15), encoded by unknown gene.
- 1-isoheptadecanoyl-sn-glycerol 3-phosphate + fa11coa => 1,2-diisoheptadecanoyl-sn-glycerol 3-phosphate + CoA + H+ in the cytosol_0. isoheptadecanoyl-1-acylglycerol-3-phosphate O-acyltransferase (EC 2.3.1.51), encoded by unknown gene.
- ATP + 1,2-Diisoheptadecanoyl-sn-glycerol <=> ADP + 1,2-diisoheptadecanoyl-sn-glycerol 3-phosphate in the cytosol_0. isoheptadecanoyl-Diacylglycerol kinase (EC 2.7.1.107), encoded by fig|243274.17.peg.405.
- CTP + 1,2-diisoheptadecanoyl-sn-glycerol 3-phosphate <=> PPi + H+ + CDP-1,2-diisoheptadecanoylglycerol in the cytosol_0. isoheptadecanoyl-phosphatidate cytidylyltransferase (EC 2.7.7.41), encoded by fig|243274.17.peg.1404.
- CDP-1,2-diisoheptadecanoylglycerol + L-Serine => CMP + 2 H+ + Diisoheptadecanoylphosphatidylserine in the cytosol_0. isoheptadecanoyl-CDPdiacylglycerol-serine O-phosphatidyltransferase (EC 2.7.8.8), encoded by unknown gene.
- Diisoheptadecanoylphosphatidylserine + 2 H+ => Diisoheptadecanoylphosphatidylethanolamine + CO2 in the cytosol_0. isoheptadecanoyl-phosphatidylserine decarboxylase (EC 4.1.1.65), encoded by unknown gene.
- H2O + 2-Acyl-sn-glycero-3-phosphoethanolamine tetradecanoyl <=> H+ + Glycerophosphoethanolamine + Myristic acid in the cytosol_0. Lysophospholipase L2 (2-acylglycerophosphoethanolamine, n-C14:0) (EC 3.1.1.5), encoded by fig|243274.17.peg.1357.
- H2O + 1-Acyl-sn-glycero-3-phosphoethanolamine hexadec-9-enoyl <=> H+ + Glycerophosphoethanolamine + hexadecenoate in the cytosol_0. Lysophospholipase L1 (2-acylglycerophosphoethanolamine, n-C16:1) (periplasm) (EC 3.1.1.5), encoded by fig|243274.17.peg.1357.
- H2O + 2-Acyl-sn-glycero-3-phosphoethanolamine dodecanoyl <=> H+ + Glycerophosphoethanolamine + ddca in the cytosol_0. Lysophospholipase L2 (2-acylglycerophosphoethanolamine, n-C12:0) (EC 3.1.1.5), encoded by fig|243274.17.peg.1357.
- H2O + L-2-Lysophosphatidylethanolamine <=> H+ + Glycerophosphoethanolamine + octadecenoate in the cytosol_0. Lysophospholipase L1 (2-acylglycerophosphoethanolamine, n-C18:1) (periplasm) (EC 3.1.1.5), encoded by fig|243274.17.peg.1357.
- H2O + 2-Acyl-sn-glycero-3-phosphoethanolamine (n-C16:0) <=> H+ + Palmitate + Glycerophosphoethanolamine in the cytosol_0. Lysophospholipase L2 (2-acylglycerophosphoethanolamine, n-C16:0) (EC 3.1.1.5), encoded by fig|243274.17.peg.1357.
- H2O + 1-Acyl-sn-glycero-3-phosphoglycerol hexadecanoyl <=> H+ + Palmitate + Glycerophosphoglycerol in the cytosol_0. Lysophospholipase L1 (2-acylglycerophosphoglycerol, n-C16:0) (periplasm) (EC 3.1.1.5), encoded by fig|243274.17.peg.1357.
- H2O + 2-Acyl-sn-glycero-3-phosphoglycerol hexadecanoyl <=> H+ + Palmitate + Glycerophosphoglycerol in the cytosol_0. Lysophospholipase L2 (2-acylglycerophosphoglycerol, n-C16:0) (EC 3.1.1.5), encoded by fig|243274.17.peg.1357.
- H2O + 1-Acyl-sn-glycero-3-phosphoethanolamine hexadecanoyl <=> H+ + Palmitate + Glycerophosphoethanolamine in the cytosol_0. Lysophospholipase L1 (2-acylglycerophosphoethanolamine, n-C16:0) (periplasm) (EC 3.1.1.5), encoded by fig|243274.17.peg.1357.
- Palmitate + 14 NADP + 8 CoA + 7 CO2 + 6 H2O => 7 Malonyl-CoA + 20 H+ + 14 NADPH + Acetyl-CoA in the cytosol_0. b ketoacyl synthetase palmitate n C16 0, encoded by unknown gene.
- CO2 + Acetyl-CoA + H+ + Reducedferredoxin <=> CoA + Pyruvate + Oxidizedferredoxin in the cytosol_0. pyruvate ferredoxin oxidoreductase (EC 1.2.7.1), encoded by fig|243274.17.peg.14 or fig|243274.17.peg.17 or fig|243274.17.peg.16 or fig|243274.17.peg.15.
- TPP + ALCTT <=> Pyruvate + 2-Hydroxyethyl-ThPP in the cytosol_0. 2-Acetolactate pyruvate-lyase (carboxylating) (EC 2.2.1.6), encoded by fig|243274.17.peg.547 and fig|243274.17.peg.548.
- NH3 + Pyruvate + FADH2 => H2O + H+ + D-Alanine + FAD in the cytosol_0. D-Amino acid dehydrogenase (EC 1.4.99.1), encoded by unknown gene.
- 2-Oxobutyrate + 2-Hydroxyethyl-ThPP <=> TPP + 2-Aceto-2-hydroxybutanoate in the cytosol_0. (S)-2-Aceto-2-hydroxybutanoate pyruvate-lyase (carboxylating) (EC 2.2.1.6), encoded by fig|243274.17.peg.548 and fig|243274.17.peg.547.
- Acetyl-CoA + Carboxybiotin-carboxyl-carrier protein => Malonyl-CoA + Holo-[carboxylase] in the cytosol_0. Acetyl-CoA:carbon-dioxide ligase (ADP-forming) (EC 6.4.1.2), encoded by fig|243274.17.peg.717 and fig|243274.17.peg.717.
- 8 Malonyl-CoA + 15 NADPH + 22 H+ + Acetyl-CoA => 8 CO2 + octadecenoate + 9 CoA + 15 NADP + 7 H2O in the cytosol_0. b-ketoacyl synthetase (n-C18:1), encoded by unknown gene.
- H2O + 2-Acyl-sn-glycero-3-phosphoethanolamine octadec-11-enoyl <=> H+ + Glycerophosphoethanolamine + octadecenoate in the cytosol_0. Lysophospholipase L2 (2-acylglycerophosphoethanolamine, n-C18:1) (EC 3.1.1.5), encoded by fig|243274.17.peg.1357.
- H2O + 2-Acyl-sn-glycero-3-phosphoethanolamine (n-C18:0) <=> H+ + Glycerophosphoethanolamine + ocdca in the cytosol_0. Lysophospholipase L2 (2-acylglycerophosphoethanolamine, n-C18:0) (EC 3.1.1.5), encoded by fig|243274.17.peg.1357.
- H2O + 1-Acyl-sn-glycero-3-phosphoethanolamine tetradecanoyl <=> H+ + Glycerophosphoethanolamine + Myristic acid in the cytosol_0. Lysophospholipase L1 (2-acylglycerophosphoethanolamine, n-C14:0) (periplasm) (EC 3.1.1.5), encoded by fig|243274.17.peg.1357.
- H2O + 1-Acyl-sn-glycero-3-phosphoethanolamine dodecanoyl <=> H+ + Glycerophosphoethanolamine + ddca in the cytosol_0. Lysophospholipase L1 (2-acylglycerophosphoethanolamine, n-C12:0) (periplasm) (EC 3.1.1.5), encoded by fig|243274.17.peg.1357.
- H2O + 1-Acyl-sn-glycero-3-phosphoethanolamine tetradec-7-enoyl <=> H+ + Glycerophosphoethanolamine + tetradecenoate in the cytosol_0. Lysophospholipase L1 (2-acylglycerophosphoethanolamine, n-C14:1) (periplasm) (EC 3.1.1.5), encoded by fig|243274.17.peg.1357.
- H2O + 2-Acyl-sn-glycero-3-phosphoethanolamine hexadec-9-enoyl <=> H+ + Glycerophosphoethanolamine + hexadecenoate in the cytosol_0. Lysophospholipase L2 (2-acylglycerophosphoethanolamine, n-C16:1) (EC 3.1.1.5), encoded by fig|243274.17.peg.1357.
- H2O + 1-Acyl-sn-glycero-3-phosphoglycerol hexadec-9-enoyl <=> H+ + Glycerophosphoglycerol + hexadecenoate in the cytosol_0. Lysophospholipase L1 (2-acylglycerophosphoglycerol, n-C16:1) (periplasm) (EC 3.1.1.5), encoded by fig|243274.17.peg.1357.
- H2O + 2-Acyl-sn-glycero-3-phosphoglycerol dodecanoyl <=> H+ + ddca + Glycerophosphoglycerol in the cytosol_0. Lysophospholipase L2 (2-acylglycerophosphoglycerol, n-C12:0) (EC 3.1.1.5), encoded by fig|243274.17.peg.1357.
- H2O + 1-Acyl-sn-glycero-3-phosphoglycerol dodecanoyl <=> H+ + ddca + Glycerophosphoglycerol in the cytosol_0. Lysophospholipase L1 (2-acylglycerophosphoglycerol, n-C12:0) (periplasm) (EC 3.1.1.5), encoded by fig|243274.17.peg.1357.
- H2O + 1-Acyl-sn-glycero-3-phosphoglycerol octadecanoyl <=> H+ + ocdca + Glycerophosphoglycerol in the cytosol_0. Lysophospholipase L1 (2-acylglycerophosphoglycerol, n-C18:0) (periplasm) (EC 3.1.1.5), encoded by fig|243274.17.peg.1357.
- H2O + 2-Acyl-sn-glycero-3-phosphoglycerol octadecanoyl <=> H+ + ocdca + Glycerophosphoglycerol in the cytosol_0. Lysophospholipase L2 (2-acylglycerophosphoglycerol, n-C18:0) (EC 3.1.1.5), encoded by fig|243274.17.peg.1357.
- ocdca + 2-Acyl-sn-glycero-3-phosphoethanolamine (n-C18:0) + H+ => H2O + phosphatidylethanolamine dioctadecanoyl in the cytosol_0. Phospholipase A1 (phosphatidylethanolamine, n-C18:0) (periplasm) (EC 3.1.1.32), encoded by unknown gene.
- H+ + 1-Acyl-sn-glycero-3-phosphoglycerol octadecanoyl + ocdca => Phosphatidylglycerol dioctadecanoyl + H2O in the cytosol_0. Phospholipase A2 (phosphatidylglycerol, n-C18:0) (periplasm) (EC 3.1.1.4), encoded by unknown gene.
- 2 Phosphatidylglycerol dioctadecanoyl => Stearoylcardiolipin (B. subtilis) + Glycerol in the cytosol_0. stearoyl-cardiolipin synthase, encoded by unknown gene.
- H2O + 1-Acyl-sn-glycero-3-phosphoglycerol tetradec-7-enoyl <=> H+ + Glycerophosphoglycerol + tetradecenoate in the cytosol_0. Lysophospholipase L1 (2-acylglycerophosphoglycerol, n-C14:1) (periplasm) (EC 3.1.1.5), encoded by fig|243274.17.peg.1357.
- H2O + 2-Acyl-sn-glycero-3-phosphoglycerol tetradecanoyl <=> H+ + Glycerophosphoglycerol + Myristic acid in the cytosol_0. Lysophospholipase L2 (2-acylglycerophosphoglycerol, n-C14:0) (EC 3.1.1.5), encoded by fig|243274.17.peg.1357.
- H2O + 2-Acyl-sn-glycero-3-phosphoglycerol octadec-11-enoyl <=> H+ + Glycerophosphoglycerol + octadecenoate in the cytosol_0. Lysophospholipase L2 (2-acylglycerophosphoglycerol, n-C18:1) (EC 3.1.1.5), encoded by fig|243274.17.peg.1357.
- H2O + 1-Acyl-sn-glycero-3-phosphoglycerol tetradecanoyl <=> H+ + Glycerophosphoglycerol + Myristic acid in the cytosol_0. Lysophospholipase L1 (2-acylglycerophosphoglycerol, n-C14:0) (periplasm) (EC 3.1.1.5), encoded by fig|243274.17.peg.1357.
- H2O + 1-Acyl-sn-glycero-3-phosphoglycerol octadec-11-enoyl <=> H+ + Glycerophosphoglycerol + octadecenoate in the cytosol_0. Lysophospholipase L1 (2-acylglycerophosphoglycerol, n-C18:1) (periplasm) (EC 3.1.1.5), encoded by fig|243274.17.peg.1357.
- H2O + 2-Acyl-sn-glycero-3-phosphoglycerol hexadec-9-enoyl <=> H+ + Glycerophosphoglycerol + hexadecenoate in the cytosol_0. Lysophospholipase L2 (2-acylglycerophosphoglycerol, n-C16:1) (EC 3.1.1.5), encoded by fig|243274.17.peg.1357.
- 8 CoA + 6 H2O + 13 NADP + 7 CO2 + hexadecenoate => 19 H+ + Acetyl-CoA + 7 Malonyl-CoA + 13 NADPH in the cytosol_0. b-ketoacyl synthetase (n-C16:1), encoded by unknown gene.
- 7 NADH + 8 Acetyl-CoA + 2 H+ + AMP + PPi + 6 FADH2 => 7 H2O + 7 NAD + 8 CoA + hexadecenoate + ATP + 6 FAD in the cytosol_0. Fatty acid oxidation (n-C16:1), encoded by unknown gene.
- CoA + 3 NADP + 3 H2O + CO2 + hexadecenoate => O2 + 4 H+ + Myristic acid + Malonyl-CoA + 3 NADPH in the cytosol_0. fatty acid synthase (n-C16:1), encoded by unknown gene.
- CoA + 2 NADP + H2O + Myristic acid + CO2 => 3 H+ + Malonyl-CoA + ddca + 2 NADPH in the cytosol_0. fatty acid synthase (n-C14:0), encoded by unknown gene.
- CDP-1,2-dianteisoheptadecanoylglycerol + L-Serine => CMP + Dianteisoheptadecanoylphosphatidylserine + 2 H+ in the cytosol_0. anteisoheptadecanoyl-CDPdiacylglycerol-serine O-phosphatidyltransferase (EC 2.7.8.8), encoded by unknown gene.
- 2 H+ + Dianteisoheptadecanoylphosphatidylserine => Dianteisoheptadecanoylphosphatidylethanolamine + CO2 in the cytosol_0. anteisoheptadecanoyl-phosphatidylserine decarboxylase (EC 4.1.1.65), encoded by unknown gene.
- CoA + 2 H+ + 12-methyl-tetra-decanoyl-ACP <=> fa4coa + ACP in the cytosol_0. 12-methyl-tetra-decanoyl-ACP:[acyl-carrier-protein] transferase (EC 2.3.1.0), encoded by fig|243274.17.peg.799.
- CoA + 2 H+ + 12-methyl-tridecanoyl-ACP <=> fa1coa + ACP in the cytosol_0. 12-methyl-tridecanoyl-ACP:[acyl-carrier-protein] transferase (EC 2.3.1.0), encoded by fig|243274.17.peg.799.
- CoA + 2 H+ + 15-methyl-hexa-decanoyl-ACP <=> fa11coa + ACP in the cytosol_0. 15-methyl-hexa-decanoyl-ACP:[acyl-carrier-protein] transferase (EC 2.3.1.0), encoded by fig|243274.17.peg.799.
- CoA + 2 H+ + 14-methyl-pentadecanoyl-ACP <=> fa6coa + ACP in the cytosol_0. 14-methyl-pentadecanoyl-ACP:[acyl-carrier-protein] transferase (EC 2.3.1.0), encoded by fig|243274.17.peg.799.
- Isovaleryl-CoA + ACP <=> CoA + H+ + isovaleryl-ACP in the cytosol_0. 3-methylbutanoyl-CoA:[acyl-carrier-protein] transferase (EC 2.3.1.0), encoded by fig|243274.17.peg.799.
- Malonyl-acyl-carrierprotein- + isovaleryl-ACP => CO2 + ACP + 5-methyl-3-oxo-hexanoyl-ACP in the cytosol_0. 3-methylbutanoyl-ACP:malonyl-[acyl-carrier-protein] C-acyltransferase (decarboxylating) (EC 2.3.1.0), encoded by unknown gene and fig|243274.17.peg.803.
- NADPH + 5-methyl-3-oxo-hexanoyl-ACP + H+ => 5-methyl-3-hydroxy-hexanoyl-ACP + NADP in the cytosol_0. 5-methyl-3-oxo-hexanoyl-ACP:NADP+ oxidoreductase (EC 1.1.1.0), encoded by unknown gene.
- 5-methyl-3-hydroxy-hexanoyl-ACP => 5-methyl-trans-hex-2-enoyl-ACP + H2O in the cytosol_0. 5-methyl-3-hydroxy-hexanoyl-ACP hydro-lyase (EC 4.2.1.0), encoded by unknown gene.
- 5-methyl-trans-hex-2-enoyl-ACP + NADPH + H+ => 5-methyl-hexanoyl-ACP + NADP in the cytosol_0. 5-methyl-trans-hex-2-enoyl-ACP:NADP+ oxidoreductase (A-specific) (EC 1.3.1.0), encoded by unknown gene.
- Malonyl-acyl-carrierprotein- + 5-methyl-hexanoyl-ACP => CO2 + ACP + 7-methyl-3-oxo-octanoyl-ACP in the cytosol_0. 5-methyl-hexanoyl-ACP:malonyl-[acyl-carrier-protein] C-acyltransferase (decarboxylating) (EC 2.3.1.0), encoded by fig|243274.17.peg.803 and unknown gene.
- 7-methyl-3-oxo-octanoyl-ACP + NADPH + H+ => NADP + 7-methyl-3-hydroxy-octanoyl-ACP in the cytosol_0. 7-methyl-3-oxo-octanoyl-ACP:NADP+ oxidoreductase (EC 1.1.1.0), encoded by unknown gene.
- 7-methyl-3-hydroxy-octanoyl-ACP => 7-methyl-trans-oct-2-enoyl-ACP + H2O in the cytosol_0. 7-methyl-3-hydroxy-octanoyl-ACP hydro-lyase (EC 4.2.1.0), encoded by unknown gene.
- NADPH + 7-methyl-trans-oct-2-enoyl-ACP + H+ => 7-methyl-octanoyl-ACP + NADP in the cytosol_0. 7-methyl-trans-oct-2-enoyl-ACP:NADP+ oxidoreductase (A-specific) (EC 1.3.1.0), encoded by unknown gene.
- Malonyl-acyl-carrierprotein- + 7-methyl-octanoyl-ACP => CO2 + ACP + 9-methyl-3-oxo-decanoyl-ACP in the cytosol_0. 7-methyl-octanoyl-ACP:malonyl-[acyl-carrier-protein] C-acyltransferase (decarboxylating) (EC 2.3.1.0), encoded by fig|243274.17.peg.803 and unknown gene.
- 9-methyl-3-oxo-decanoyl-ACP + NADPH + H+ => 9-methyl-3-hydroxy-decanoyl-ACP + NADP in the cytosol_0. 9-methyl-3-oxo-decanoyl-ACP:NADP+ oxidoreductase (EC 1.1.1.0), encoded by unknown gene.
- 9-methyl-3-hydroxy-decanoyl-ACP => 9-methyl-trans-dec-2-enoyl-ACP + H2O in the cytosol_0. 9-methyl-3-hydroxy-decanoyl-ACP hydro-lyase (EC 4.2.1.0), encoded by unknown gene.
- 9-methyl-trans-dec-2-enoyl-ACP + NADH + H+ => NAD + 9-methyl-decanoyl-ACP in the cytosol_0. 9-methyl-trans-dec-2-enoyl-ACP:NAD+ oxidoreductase (A-specific) (EC 1.3.1.0), encoded by unknown gene.
- Malonyl-acyl-carrierprotein- + 9-methyl-decanoyl-ACP => CO2 + ACP + 11-methyl-3-oxo-dodecanoyl-ACP in the cytosol_0. 9-methyl-decanoyl-ACP:malonyl-[acyl-carrier-protein] C-acyltransferase (decarboxylating) (EC 2.3.1.0), encoded by fig|243274.17.peg.803 and unknown gene.
- 11-methyl-3-oxo-dodecanoyl-ACP + H+ + NADPH => NADP + 11-methyl-3-hydroxy-dodecanoyl-ACP in the cytosol_0. 11-methyl-3-oxo-dodecanoyl-ACP:NADP+ oxidoreductase (EC 1.1.1.0), encoded by unknown gene.
- 11-methyl-3-hydroxy-dodecanoyl-ACP => H2O + 11-methyl-trans-dodec-2-enoyl-ACP in the cytosol_0. 11-methyl-3-hydroxy-dodecanoyl-ACP hydro-lyase (EC 4.2.1.0), encoded by unknown gene.
- H+ + 11-methyl-trans-dodec-2-enoyl-ACP + NADH => 11-methyl-dodecanoyl-ACP + NAD in the cytosol_0. 11-methyl-trans-dodec-2-enoyl-ACP:NAD+ oxidoreductase (A-specific) (EC 1.3.1.0), encoded by unknown gene.
- Malonyl-acyl-carrierprotein- + 11-methyl-dodecanoyl-ACP => CO2 + ACP + 13-methyl-3-oxo-tetra-decanoyl-ACP in the cytosol_0. 11-methyl-dodecanoyl-ACP:malonyl-[acyl-carrier-protein] C-acyltransferase (decarboxylating) (EC 2.3.1.0), encoded by unknown gene and fig|243274.17.peg.803.
- H+ + 13-methyl-3-oxo-tetra-decanoyl-ACP + NADPH => NADP + 13-methyl-3-hydroxy-tetra-decanoyl-ACP in the cytosol_0. 13-methyl-3-oxo-tetra-decanoyl-ACP:NADP+ oxidoreductase (EC 1.1.1.0), encoded by unknown gene.